Taurine and hypotaurine metabolism in Yarrowia lipolytica
Subsystem of v4.1.2 (Halion1/dFBA-Y.lipo), a genome-scale metabolic model of Yarrowia lipolytica. It holds 3 reactions and 3 genes.

reaction | equation | compartment | EC | gene rule | PMID
y000457: g-glutamyltransferase | glutathione + L-alanine => L-cysteinylglycine + L-gamma-glutamyl-L-alanine | cytoplasm | 2.3.2.2, 3.4.19.13 | YALI0C11363g | -
y000469: glutamate decarboxylase | H+ + L-glutamate => CO2 + gamma-aminobutyrate | cytoplasm | 4.1.1.15 | YALI0F08415g | 11031268
y000470: glutamate dehydrogenase (NAD) | H2O + L-glutamate + NAD => 2-oxoglutarate + ammonium + H+ + NADH | cytoplasm | 1.4.1.2 | YALI0E09603g | 14554197

Genes: YALI0C11363g, YALI0F08415g, YALI0E09603g